EMBL GEMs Variovorax paradoxus EPS: Folate Metabolism
Organism: Variovorax paradoxus EPS
9 reactions and 9 genes.
The model file names no subsystems; reactions are grouped by the subsystem or pathway that their identifiers have in BiGG, VMH, KEGG or MetaCyc, so a group may be only a fragment of its pathway.

1. Glycolaldehyde dehydrogenase (GCALDD), EC 1.2.1.21
   Glycolaldehyde + H2O + NAD+ -> Glycolate + 2 H+ + NADH  (cytosol)
   Genes: WP_013539547.1 or WP_013540586.1 or WP_013541999.1

2. Methylenetetrahydrofolate dehydrogenase (NADP) (MTHFD), EC 1.5.1.5
   5,10-Methylenetetrahydrofolate + NADP+ <-> 5,10-Methenyltetrahydrofolate + NADPH  (cytosol)
   Genes: WP_013542142.1

3. Methenyltetrahydrofolate cyclohydrolase (MTHFC), EC 3.5.4.9
   H2O + 5,10-Methenyltetrahydrofolate <-> 10-Formyltetrahydrofolate + H+  (cytosol)
   Genes: WP_013542142.1

4. Formyltetrahydrofolate deformylase (FTHFD), EC 3.5.1.10
   10-Formyltetrahydrofolate + H2O -> Formate + H+ + 5,6,7,8-Tetrahydrofolate  (cytosol)
   Genes: WP_013543807.1

5. Tetrahydrofolate aminomethyltransferase (THFAT), EC 2.1.2.10
   H2O + 5,10-Methenyltetrahydrofolate -> 5-Formyltetrahydrofolate + H+  (cytosol)
   Genes: WP_013541925.1

6. Aminomethyltransferase (FOMETRi), EC 2.1.2.10
   5-Formyltetrahydrofolate + H+ -> H2O + 5,10-Methenyltetrahydrofolate  (cytosol)
   Genes: WP_013539523.1

7. 5 10 methylenetetrahydrofolatereductase  NADPH (MTHFR3), EC 1.5.1.20
   2 H+ + 5,10-Methylenetetrahydrofolate + NADPH -> 5-Methyltetrahydrofolate + NADP+  (cytosol)
   Genes: WP_013543668.1

8. Dihydrofolate reductase (DHFOR2)
   7,8-Dihydrofolate + NADP+ <-> NADPH + Folate  (cytosol)

9. Folate reductase (FOLR2), EC 1.5.1.3
   NADPH + Folate -> 7,8-Dihydrofolate + NADP+  (cytosol)
   Genes: WP_041943440.1

Genes: WP_041943440.1, WP_013539523.1, WP_013543807.1, WP_013539547.1, WP_013540586.1, WP_013541999.1, WP_013542142.1, WP_013543668.1, WP_013541925.1